A KEGG organism pathway
Organism: Yersinia pseudotuberculosis IP 32953 (serotype 1) (Prokaryotes > Bacteria > Enterobacteria > Yersinia)
The steps and any description are KEGG's general ones. This genome's genes are matched to them by orthology.

Reactions
  O-1-Alk-1-enyl-2-acyl-sn-glycero-3-phosphoethanolamine => 1-(1-Alkenyl)-sn-glycero-3-phosphoethanolamine. O-1-Alk-1-enyl-2-acyl-sn-glycero-3-phosphoethanolamine + H2O <=> 1-(1-Alkenyl)-sn-glycero-3-phosphoethanolamine + Carboxylate (R07379, EC 3.1.1.4). Catalysed by phospholipase A1/A2: pldA (BZ17_2382).
  1-Radyl-2-acyl-sn-glycero-3-phosphocholine => 1-Organyl-2-lyso-sn-glycero-3-phosphocholine. 1-Radyl-2-acyl-sn-glycero-3-phosphocholine + H2O <=> 1-Organyl-2-lyso-sn-glycero-3-phosphocholine + Carboxylate (R07387, EC 3.1.1.4). Catalysed by phospholipase A1/A2: pldA.

The pathway described above: Ether lipid metabolism - Yersinia pseudotuberculosis IP 32953 (serotype 1)
KEGG pathway ypo00565
Class: Metabolism > Lipid metabolism
